SRR9205708.asm1 (Gibbons-Lab/2021_microbiome_course_data): Membrane Lipid Metabolism
Organism: an organism or community that the file does not name
28 reactions and 10 genes.
The model file names no subsystems; reactions are grouped by the subsystem or pathway that their identifiers have in BiGG, VMH, KEGG or MetaCyc, so a group may be only a fragment of its pathway.

- Acetyl-CoA + ATP + Bicarbonate -> ADP + H+ + Malonyl CoA + Phosphate in the cytosol. Acetyl-CoA carboxylase (EC 6.4.1.2), encoded by k141_155_24 or k141_158_10 or k141_158_12 or k141_76_21 or (k141_158_10 and k141_158_12).
- Acyl carrier protein + Malonyl CoA <-> CoA + Malonyl-[acyl-carrier protein] in the cytosol. Malonyl-CoA-ACP transacylase (EC 2.3.1.-, 2.3.1.0, 2.3.1.39, 2.3.1.85, 2.3.1.86), encoded by k141_119_11 or (k141_119_11 and k141_148_11).
- FAD + Hexanoyl-CoA (n-C6:0CoA) <-> FADH2 + Trans-Hex-2-enoyl-CoA in the cytosol. Acyl-CoA dehydrogenase (hexanoyl-CoA) (EC 1.3.99.3), encoded by k141_19_31.
- (S)-3-Hydroxyhexanoyl-CoA <-> H2O + Trans-Hex-2-enoyl-CoA in the cytosol. 3-hydroxyacyl-CoA dehydratase (3-hydroxyhexanoyl-CoA) (EC 4.2.1.17, 4.2.1.74), encoded by k141_32_84.
- FAD + Octanoyl-CoA (n-C8:0CoA) <-> FADH2 + Trans-Oct-2-enoyl-CoA in the cytosol. Acyl-CoA dehydrogenase (octanoyl-CoA) (EC 1.3.3.6, 1.3.8.7, 1.3.8.8, 1.3.99.-, 1.3.99.3), encoded by k141_19_31.
- (S)-3-Hydroxyoctanoyl-CoA <-> H2O + Trans-Oct-2-enoyl-CoA in the cytosol. 3-hydroxyacyl-CoA dehydratase (3-hydroxyoctanoyl-CoA) (EC 4.2.1.17, 4.2.1.74), encoded by k141_32_84.
- Decanoyl-CoA (n-C10:0CoA) + FAD <-> Trans-Dec-2-enoyl-CoA + FADH2 in the cytosol. Acyl-CoA dehydrogenase (decanoyl-CoA) (EC 1.3.99.3), encoded by k141_19_31.
- (S)-3-Hydroxydecanoyl-CoA <-> Trans-Dec-2-enoyl-CoA + H2O in the cytosol. 3-hydroxyacyl-CoA dehydratase (3-hydroxydecanoyl-CoA) (EC 4.2.1.17, 4.2.1.74), encoded by k141_32_84.
- Dodecanoyl-CoA (n-C12:0CoA) + FAD <-> Trans-Dodec-2-enoyl-CoA + FADH2 in the cytosol. Acyl-CoA dehydrogenase (dodecanoyl-CoA) (EC 1.3.3.6, 1.3.8.7, 1.3.8.8, 1.3.99.-, 1.3.99.3), encoded by k141_19_31.
- (S)-3-Hydroxydodecanoyl-CoA <-> Trans-Dodec-2-enoyl-CoA + H2O in the cytosol. 3-hydroxyacyl-CoA dehydratase (3-hydroxydodecanoyl-CoA) (EC 4.2.1.17, 4.2.1.74), encoded by k141_32_84.
- FAD + Tetradecanoyl-CoA (n-C14:0CoA) <-> FADH2 + Trans-Tetradec-2-enoyl-CoA in the cytosol. Acyl-CoA dehydrogenase (tetradecanoyl-CoA) (EC 1.3.3.6, 1.3.8.7, 1.3.8.8, 1.3.8.9, 1.3.99.-, 1.3.99.3), encoded by k141_19_31.
- Tetradecenoyl-CoA (n-C14:1CoA) <-> Trans-Tetradec-2-enoyl-CoA in the cytosol. 3-cis-2-trans-enoyl-CoA isomerase (EC 5.3.3.8), encoded by k141_32_84.
- (S)-3-Hydroxytetradecanoyl-CoA <-> H2O + Trans-Tetradec-2-enoyl-CoA in the cytosol. 3-hydroxyacyl-CoA dehydratase (3-hydroxytetradecanoyl-CoA) (EC 4.2.1.17, 4.2.1.74), encoded by k141_32_84.
- FAD + Palmitoyl-CoA (n-C16:0CoA) <-> FADH2 + Trans-Hexadec-2-enoyl-CoA in the cytosol. Acyl-CoA dehydrogenase (hexadecanoyl-CoA) (EC 1.3.3.6, 1.3.8.7, 1.3.8.8, 1.3.8.9, 1.3.99.-, 1.3.99.3), encoded by k141_19_31.
- Hexadecenoyl-CoA (n-C16:1CoA) <-> Trans-Hexadec-2-enoyl-CoA in the cytosol. 3-cis-2-trans-enoyl-CoA isomerase (EC 5.3.3.8), encoded by k141_32_84.
- (S)-3-Hydroxyhexadecanoyl-CoA <-> H2O + Trans-Hexadec-2-enoyl-CoA in the cytosol. 3-hydroxyacyl-CoA dehydratase (3-hydroxyhexadecanoyl-CoA) (EC 4.2.1.17, 4.2.1.74), encoded by k141_32_84.
- FAD + Stearoyl-CoA (n-C18:0CoA) <-> FADH2 + Trans-Octadec-2-enoyl-CoA in the cytosol. Acyl-CoA dehydrogenase (octadecanoyl-CoA), encoded by k141_19_31.
- Octadecenoyl-CoA (n-C18:1CoA) <-> Trans-Octadec-2-enoyl-CoA in the cytosol. 3-cis-2-trans-enoyl-CoA isomerase (EC 5.3.3.8), encoded by k141_32_84.
- (S)-3-Hydroxyoctadecanoyl-CoA <-> H2O + Trans-Octadec-2-enoyl-CoA in the cytosol. 3-hydroxyacyl-CoA dehydratase (3-hydroxyoctadecanoyl-CoA) (EC 4.2.1.134, 4.2.1.17), encoded by k141_32_84.
- (S)-3-Hydroxybutanoyl-CoA <-> Crotonoyl-CoA + H2O in the cytosol. 3-hydroxyacyl-CoA dehydratase (3-hydroxybutanoyl-CoA) (EC 4.2.1.150, 4.2.1.17, 4.2.1.55), encoded by k141_32_84.
- Crotonoyl-CoA + FADH2 -> Butanoyl-CoA + FAD in the cytosol. Acyl-CoA dehydrogenase (butanoyl-CoA), encoded by k141_19_31 or k141_19_32 or k141_19_33.
- Acetyl-CoA + Butanoyl-CoA <-> 3-Oxohexanoyl-CoA + CoA in the cytosol. Acetyl-CoA C-acyltransferase (butanoyl-CoA) (r) (EC 2.3.1.16, 2.3.1.9), no gene assigned.
- Butanoyl-CoA + FAD -> Crotonoyl-CoA + FADH2 in the cytosol. Acyl-CoA dehydrogenase (butanoyl-CoA) (EC 1.3.3.6, 1.3.8.1, 1.3.8.7, 1.3.99.-, 1.3.99.3), encoded by k141_19_31.
- Acetyl-CoA + Propanoyl-CoA <-> 3-Ocopentanoyl-CoA + CoA in the cytosol. Acetyl-CoA C-acyltransferase (3-oxovaleryl-CoA), no gene assigned.
- 3-Ocopentanoyl-CoA + H+ + NADH <-> 3-Hydroxypentoyl-CoA + NAD+ in the cytosol. 3-hydroxyacyl-CoA dehydrogenase (3-hydroxyacyl-CoA dehydrogenase (3-oxovaleryl-CoA)), no gene assigned.
- 3-Hydroxypentoyl-CoA <-> H2O + Pent-2-enoyl-CoA in the cytosol. 3-hydroxyacyl-CoA dehydratase (3-hydroxypentanoyl-CoA), encoded by k141_32_84.
- 3-Oxooctadecanoyl-CoA + H+ + NADH <-> (S)-3-Hydroxyoctadecanoyl-CoA + NAD+ in the cytosol. 3-hydroxyacyl-CoA dehydrogenase (3-oxooctadecanoyl-CoA), peroxisomal (EC 1.1.1.35), no gene assigned.
- (S)-3-Hydroxyoctadecanoyl-CoA + NAD+ -> 3-Oxooctadecanoyl-CoA + H+ + NADH in the cytosol. 3-hydroxyacyl-CoA dehydrogenase (3-oxooctadecanoyl-CoA) (EC 1.1.1.35), encoded by k141_32_84.

Genes: k141_155_24, k141_158_10, k141_158_12, k141_76_21, k141_19_31, k141_19_32, k141_19_33, k141_32_84, k141_119_11, k141_148_11